One subsystem of KBase model GCF_001262715.1, a genome-scale metabolic model of Spiroplasma turonicum: 3 reactions.
The model file names no subsystems; reactions are grouped by the subsystem or pathway that their identifiers have in BiGG, VMH, KEGG or MetaCyc, so a group may be only a fragment of its pathway.

1. 2-hydroxymuconate-semialdehyde formylhydrolase, EC 3.7.1.9
   Formate + H+ + Oxopent-4-enoate → H2O + 2-Hydroxymuconic semialdehyde  (cytosol)

2. Catechol:oxygen 2,3-oxidoreductase(decyclizing), EC 1.13.11.2
   H+ + 2-Hydroxymuconic semialdehyde → O2 + Catechol  (cytosol)

3. 4-hydroxybenzoate,NADH:oxygen oxidoreductase (3-hydroxylating), EC 1.14.13.33
   H2O + NAD + Protocatechuate → NADH + O2 + H+ + 4-Hydroxybenzoate  (cytosol)

Subsystem: Benzoate degradation